TBepi4208Balanced (celawson87/reverseEcology): Reactions with no subsystem
Organism: an organism or community that the file does not name
8 reactions and 7 genes.

1. UDP-N-acetylmuramoyl-L-alanyl-D-glutamyl-meso-2,6- (rxn03164), EC 6.3.2.10, 6.3.2.15
   ATP + UDP-N-acetylmuramoyl-L-alanyl-D-gamma-glutamyl-meso-2-6-diaminopimelate + Ala-Ala => ADP + H+ + Phosphate + UDP-N-acetylmuramoyl-L-alanyl-D-glutamyl-6-carboxy-L-lysyl-D-alanyl- D-alanine  (cytoplasm)
   Genes: kb|g.236069.CDS.572

2. rxn12147, EC 3.7.1.-, 3.7.1.22
   H2O + DKDI => H+ + 5-Deoxy glucuronic acid  (cytoplasm)
   Genes: kb|g.236069.CDS.329

3. rxn12146, EC 5.3.1.-
   5-Deoxy glucuronic acid <=> DKH  (cytoplasm)
   Genes: kb|g.236069.CDS.36

4. ATP:5-dehydro-2-deoxy-D-gluconate 6-phosphotransferase (rxn03932), EC 2.7.1.92
   ATP + DKH <=> ADP + DKHP  (cytoplasm)
   Genes: kb|g.236069.CDS.36 and kb|g.236069.CDS.39

5. rxn03931, EC 3.7.1.-
   H2O + DKDI => H+ + DKH  (cytoplasm)
   Genes: kb|g.236069.CDS.329

6. D-Mannose-6-phosphate ketol-isomerase (rxn00559), EC 5.3.1.8
   D-mannose-6-phosphate <=> D-fructose-6-phosphate  (cytoplasm)
   Genes: kb|g.236069.CDS.790

7. cytosine transport in via proton symport (rxn05527)
   H+ [extracellular] + Cytosine [extracellular] <=> H+ [cytoplasm] + Cytosine [cytoplasm]
   Genes: kb|g.236069.CDS.792

8. (S)-2-Hydroxy-acid:oxygen 2-oxidoreductase (rxn00333), EC 1.1.3.15
   O2 + Glycolate => Glyoxalate + H2O2  (cytoplasm)
   Genes: unknown gene and kb|g.236069.CDS.711

Genes: kb|g.236069.CDS.572, kb|g.236069.CDS.329, kb|g.236069.CDS.790, kb|g.236069.CDS.36, kb|g.236069.CDS.39, kb|g.236069.CDS.792, kb|g.236069.CDS.711